One subsystem of reduced_model_S40 (LewisLabUCSD/iCHO3K), a genome-scale metabolic model of an organism or community that the file does not name: 6 reactions and 19 genes.

1. Apo-Ai Protein Assembly
   17 l-argininium(1+) + 16 l-aspartate(1-) + 801 atp c10h12n5o13p3 + 5 l-asparagine + 1068 h2o + 19 l-glutamine + 30 l-glutamate(1-) + 23 l-alanine + 10 l-proline + 4 l-methionine + 6 l-histidine + 16 l-serine + 11 glycine + 12 l-threonine + 41 l-leucine + 22 l-lysinium(1+) + 8 l-phenylalanine + 5 l-tryptophan + 7 l-tyrosine + 15 l-valine → 801 phosphate + 801 adp c10h12n5o10p2 + apoa1  (cytosol)
   Genes: Bmp1 or Apoa1

2. Acp Protein Assembly
   3 l-alanine + 3 glycine + l-asparagine + 348 h2o + 13 l-aspartate(1-) + 9 l-glutamate(1-) + l-argininium(1+) + 5 l-proline + 348 atp c10h12n5o13p3 + 3 l-glutamine + 3 l-serine + l-threonine + l-cysteine + 5 l-methionine + 3 l-phenylalanine + 4 l-tyrosine + 8 l-isoleucine + 10 l-leucine + 7 l-lysinium(1+) + 6 l-valine + l-histidine → 261 adp c10h12n5o10p2 + 261 phosphate + 87 amp c10h12n5o7p + 87 diphosphate + mitoapo-acp  (mitochondrion)
   Genes: Ndufab1

3. T9 Protein Assembly
   27 l-argininium(1+) + 45 l-aspartate(1-) + 2792 atp c10h12n5o13p3 + 34 l-asparagine + 2792 h2o + 17 l-glutamine + 42 l-glutamate(1-) + 61 l-alanine + 32 l-proline + 10 l-methionine + 19 l-histidine + 41 l-serine + 52 glycine + 30 l-threonine + 40 l-cysteine + 15 l-isoleucine + 65 l-leucine + 58 l-lysinium(1+) + 28 l-phenylalanine + 8 l-tryptophan + 26 l-tyrosine + 48 l-valine → 698 amp c10h12n5o7p + 698 diphosphate + 2094 phosphate + 2094 adp c10h12n5o10p2 + apotransferin  (cytosol)
   Genes: Tfrc

4. Glycogenin Protein Assembly
   12 l-argininium(1+) + 26 l-aspartate(1-) + 1400 atp c10h12n5o13p3 + 12 l-asparagine + 1400 h2o + 14 l-glutamine + 15 l-glutamate(1-) + 22 l-alanine + 15 l-proline + 8 l-methionine + 9 l-histidine + 31 l-serine + 18 glycine + 25 l-threonine + 6 l-cysteine + 12 l-isoleucine + 39 l-leucine + 18 l-lysinium(1+) + 20 l-phenylalanine + 7 l-tryptophan + 13 l-tyrosine + 28 l-valine → 350 amp c10h12n5o7p + 350 diphosphate + 1050 phosphate + 1050 adp c10h12n5o10p2 + primed glycogenin (glycogenin-8[1,4-glc])  (cytosol)
   Genes: Gyg1

5. Lipid droplet formation
   0.0024 1-alkyl 2-acylglycerol 3-phosphocholine + 0.005 chsterol c + 0.19 Diacylglycerol + 0.0014 lysophosphatidylethanolamine + 0.0016 1-phosphatidyl-1d-myo-inositol(1-) + 0.0092 phosphatidylcholine + 0.0034 phosphatidylethanolamine + 0.0002 phosphatidylserine + 0.0004 sphingomyelin betaine + 0.34 cholesterol ester + 0.44 triacylglycerol-ld-pool + 0.0006 lysophosphatidylcholine + 0.005 r total 2 position + 0.0008 1-alkenyl 2-acylglycerol 3-phosphoethanolamine plasmalogen → lipid-droplet  (cytosol)
   Genes: Plin3 or Fitm1 or Plin2 or Plin4 or Plin1 or Bscl2 or Cidea or Fitm2

6. Lipid droplet degradation
   lipid-droplet → 0.0024 1-alkyl 2-acylglycerol 3-phosphocholine + 0.005 chsterol c + 0.19 Diacylglycerol + 0.0014 lysophosphatidylethanolamine + 0.0016 1-phosphatidyl-1d-myo-inositol(1-) + 0.0092 phosphatidylcholine + 0.0034 phosphatidylethanolamine + 0.0002 phosphatidylserine + 0.0004 sphingomyelin betaine + 0.34 cholesterol ester + 0.44 triacylglycerol-ld-pool + 0.0006 lysophosphatidylcholine + 0.005 r total 2 position + 0.0008 1-alkenyl 2-acylglycerol 3-phosphoethanolamine plasmalogen  (cytosol)
   Genes: Prkaca or Prkacb or Fabp4 or Ppp1ca or Ppp1cc or Ppp1cb

Genes: Bmp1, Apoa1, Plin3, Fitm1, Plin2, Plin4, Plin1, Bscl2, Cidea, Fitm2, Prkaca, Prkacb, Fabp4, Ppp1ca, Ppp1cc, Ppp1cb, Ndufab1, Tfrc, Gyg1

Subsystem: PROTEIN ASSEMBLY